Cardiolipin Biosynthesis CL(12:0/14:1(9Z)/15:0/25:1(9Z)) (PW006616)

Organism: Saccharomyces cerevisiae S288C
Source: YMDB

Proteins
Probable 1-acyl-sn-glycerol-3-phosphate acyltransferase (SLC1, YDL052C, P33333); Glycerol-3-phosphate O-acyltransferase 1 (GPT1, YBL011W, P32784); Glycerol-3-phosphate O-acyltransferase 2 (GPT2, YKR067W, P36148); Lysophospholipid acyltransferase (ALE1, YOR175C, Q08548); CDP-diacylglycerol--glycerol-3-phosphate 3-phosphatidyltransferase (PGS1, YCL004W, P25578); Phosphatidate cytidylyltransferase (CDS1, YBR029C, P38221); Cardiolipin synthase (CRD1, YDL142C, Q07560); Lipase 5 (TGL5, YOR081C, Q12043); Lipase 4 (TGL4, YKR089C, P36165); Phosphatidylglycerophosphatase GEP4, mitochondrial (GEP4, YHR100C, P38812); Taz1p (N1NWI7); Cld1p (N1P9W4); Mitochondrial distribution and morphology protein 35 (MDM35, YKL053C-A, O60200); Mitochondrial distribution and morphology protein 10 (MDM10, YAL010C, P18409); Maintenance of mitochondrial morphology protein 1 (MMM1, YLL006W, P41800); Mitochondrial distribution and morphology protein 34 (MDM34, YGL219C, P53083); Phosphatidate cytidylyltransferase, mitochondrial (TAM41, YGR046W, P53230); Protein UPS1, mitochondrial (UPS1, YLR193C, Q05776); Lysophosphatidic acid:oleoyl-CoA acyltransferase 1 (LOA1, YPR139C, Q06508); Mitochondrial distribution and morphology protein 12 (MDM12, YOL009C, Q92328)

Metabolites
Coenzyme A; Glycerol 3-phosphate; Pyrophosphate; LPA(16:0/0:0); Cytidine triphosphate; Palmityl-CoA; Dihydroxyacetone phosphate; Cytidine monophosphate; NADPH; NADP; hexadec-2-enoyl-CoA; palmitoyl-CoA; hydron; water; phosphate; PA(16:0/16:1(9Z)); CL(12:0/14:1(9Z)/15:0/25:1(9Z)); 1-MLCL(0:0/16:0/16:0/16:0); 2-MLCL(16:0/16:0/16:0/0:0); CDP-DG(12:0/14:1(9Z)); CDP-DG(15:0/25:1(9Z)); PA(12:0/14:1(9Z)); PGP(16:0/16:0); PG(16:0/16:0); Glycerone phosphate

Reactions of these enzymes among the pathway's metabolites
1. PA(12:0/14:1(9Z)) + Hydrogen Ion + Cytidine triphosphate => Pyrophosphate + CDP-DG(12:0/14:1(9Z)); enzyme: Phosphatidate cytidylyltransferase (CDS1), Phosphatidate cytidylyltransferase, mitochondrial (TAM41)
2. CDP-DG(12:0/14:1(9Z)) + Glycerol 3-phosphate => PGP(16:0/16:0) + Hydrogen Ion + Cytidine monophosphate; enzyme: CDP-diacylglycerol--glycerol-3-phosphate 3-phosphatidyltransferase (PGS1)
3. PGP(16:0/16:0) + water => phosphate + PG(16:0/16:0); enzyme: Phosphatidylglycerophosphatase GEP4, mitochondrial (GEP4)
4. PG(16:0/16:0) + CDP-DG(15:0/25:1(9Z)) => Cytidine monophosphate + Hydrogen Ion + CL(12:0/14:1(9Z)/15:0/25:1(9Z)); enzyme: Cardiolipin synthase (CRD1)
5. CL(12:0/14:1(9Z)/15:0/25:1(9Z)) => 1-MLCL(0:0/16:0/16:0/16:0); enzyme: Cld1p (N1P9W4)
6. 2-MLCL(16:0/16:0/16:0/0:0) => CL(12:0/14:1(9Z)/15:0/25:1(9Z)); enzyme: Taz1p (N1NWI7)